P3_G6 (Mvgnu/glyclact): Alternate Carbon Metabolism
Organism: an organism or community that the file does not name
139 reactions and 129 genes.
The model file names no subsystems; reactions are grouped by the subsystem or pathway that their identifiers have in BiGG, VMH, KEGG or MetaCyc, so a group may be only a fragment of its pathway.

reaction | equation | compartment | EC | gene rule | PMID
2hh24dd hydratase | 2-Hydroxyhepta-2-4-dienedioate + H2O → 2,4-Dihydroxyhept-2-enedioate | cytosol | - | ACHFPADA_02931 | -
2,4-dihydroxyhept-2-ene-1,7-dioic acid aldolase | 2,4-Dihydroxyhept-2-enedioate → Pyruvate + Succinic semialdehyde | cytosol | 4.1.2.52 | ACHFPADA_02932 | -
2-dehydro-3-deoxy-6-phosphogalactonate aldolase | 2-Dehydro-3-deoxy-D-galactonate 6-phosphate ⇌ Glyceraldehyde 3-phosphate + Pyruvate | cytosol | 4.1.2.21, 4.1.2.55 | - | -
Glyceraldehyde-3-phosphate phosphatase | Glyceraldehyde 3-phosphate + H2O → D-Glyceraldehyde + Phosphate | cytosol | - | ACHFPADA_01738 | -
Alcohol dehydrogenase (glycerol) | D-Glyceraldehyde + H+ + NADH ⇌ Glycerol + NAD+ | cytosol | 1.1.1.21, 1.1.1.72 | ACHFPADA_00412 or ACHFPADA_03188 | -
Glycerol kinase | ATP + Glycerol → ADP + Glycerol 3-phosphate + H+ | cytosol | 2.7.1.30 | ACHFPADA_01686 | -
Glycerol-3-phosphatase | Glycerol 3-phosphate + H2O → Glycerol + Phosphate | cytosol | 3.1.3.2, 3.1.3.21 | ACHFPADA_00007 or ACHFPADA_01072 | -
Tagatose-bisphosphate aldolase | D-Tagatose 1,6-biphosphate ⇌ Dihydroxyacetone phosphate + Glyceraldehyde 3-phosphate | cytosol | 4.1.2.40 | ACHFPADA_02525 | -
Alkaline phosphatase | Dihydroxyacetone phosphate + H2O → Dihydroxyacetone + Phosphate | cytosol | 3.1.3.1, 3.1.3.2 | ACHFPADA_02830 | -
Dihydroxyacetone phosphotransferase | Dihydroxyacetone + Phosphoenolpyruvate → Dihydroxyacetone phosphate + Pyruvate | cytosol | 2.7.1.121 | ACHFPADA_00984 or (ACHFPADA_02903 and ACHFPADA_02904) or (ACHFPADA_00983 and ACHFPADA_02903 and ACHFPADA_02904) | -
L-fuculose 1-phosphate aldolase | L-Fuculose 1-phosphate ⇌ Dihydroxyacetone phosphate + L-Lactaldehyde | cytosol | 4.1.2.17 | ACHFPADA_02606 | -
Rhamnulose-1-phosphate aldolase | L-Rhamnulose 1-phosphate ⇌ Dihydroxyacetone phosphate + L-Lactaldehyde | cytosol | 4.1.2.19 | - | -
Lactaldehyde dehydrogenase | H2O + L-Lactaldehyde + NAD+ → 2 H+ + L-Lactate + NADH | cytosol | 1.2.1.22 | ACHFPADA_02017 or ACHFPADA_02605 | -
Methylisocitrate lyase | Methylisocitrate ⇌ Pyruvate + Succinate | cytosol | 4.1.3.30 | ACHFPADA_00102 or ACHFPADA_00575 | -
2-Inosose dehydratase | 2-Inosose → D-2,3-Diketo 4-deoxy-epi-inositol + H2O | cytosol | 4.2.1.44 | - | -
3-hydroxycinnamate hydroxylase | 3-hydroxycinnamic acid + H+ + NADH + O2 → 2,3-dihydroxicinnamic acid + H2O + NAD+ | cytosol | 1.14.13.127 | ACHFPADA_02924 | -
2,3-dihydroxycinnamate 1,2-dioxygenase | 2,3-dihydroxicinnamic acid + O2 → H+ + 2-hydroxy-6-ketononatrienedioate | cytosol | 1.13.11.16 | - | -
2-hydroxy-6-ketononotrienedioate hydrolase | H2O + 2-hydroxy-6-ketononatrienedioate → Fumarate + H+ + 2-Oxopent-4-enoate | cytosol | 3.7.1.14 | ACHFPADA_03646 | -
2-oxopent-4-enoate hydratase | H2O + 2-Oxopent-4-enoate → 4-Hydroxy-2-oxopentanoate | cytosol | 4.2.1.80 | ACHFPADA_02931 | -
4-hydroxy-2-oxopentanoate aldolase | 4-Hydroxy-2-oxopentanoate → Acetaldehyde + Pyruvate | cytosol | 4.1.2.n4, 4.1.3.39 | - | -
Aldehyde dehydrogenase (acetaldehyde, NAD) | Acetaldehyde + H2O + NAD+ → Acetate + 2 H+ + NADH | cytosol | 1.2.1.3, 1.2.1.5 | ACHFPADA_00274 or ACHFPADA_00448 or ACHFPADA_02017 or ACHFPADA_02605 or ACHFPADA_02652 or ACHFPADA_02707 or ACHFPADA_02717 | -
Aldehyde dehydrogenase (acetaldehyde, NADP) | Acetaldehyde + H2O + NADP+ → Acetate + 2 H+ + NADPH | cytosol | 1.2.1.-, 1.2.1.4, 1.2.1.5 | ACHFPADA_00417 or ACHFPADA_02017 or ACHFPADA_02652 or ACHFPADA_02717 | -
3-(3-hydroxy-phenyl)propionate hydroxylase | 3-(3-hydroxy-phenyl)propionate + H+ + NADH + O2 → 3-(2,3-Dihydroxyphenyl)propanoate + H2O + NAD+ | cytosol | 1.14.13.127 | ACHFPADA_02924 | -
2,3-dihydroxypheylpropionate 1,2-dioxygenase | 3-(2,3-Dihydroxyphenyl)propanoate + O2 → H+ + 2-Hydroxy-6-oxonona-2,4-diene-1,9-dioate | cytosol | 1.13.11.16 | - | -
2-hydroxy-6-ketonona-2,4-dienedioic acid hydrolase | H2O + 2-Hydroxy-6-oxonona-2,4-diene-1,9-dioate → H+ + 2-Oxopent-4-enoate + Succinate | cytosol | 3.7.1.14 | ACHFPADA_03646 | -
Arbutin 6-phosphate glucohydrolase | Arbutin 6-phosphate + H2O → D-Glucose 6-phosphate + Hydroquinone | cytosol | 3.2.1.86 | ACHFPADA_02008 or ACHFPADA_02173 or (ACHFPADA_02008 and ACHFPADA_02173) | -
Phosphoglucomutase | D-Glucose 1-phosphate ⇌ D-Glucose 6-phosphate | cytosol | 5.4.2.2, 5.4.2.5, 5.4.2.8 | ACHFPADA_00188 or ACHFPADA_00652 | -
Alpha,alpha-trehalose-phosphate synthase (UDP-forming) | D-Glucose 6-phosphate + UDPglucose → H+ + Alpha,alpha'-Trehalose 6-phosphate + UDP | cytosol | 2.4.1.15 | ACHFPADA_01764 | -
Trehalose-phosphatase | H2O + Alpha,alpha'-Trehalose 6-phosphate → Phosphate + Trehalose | cytosol | 3.1.3.12 | ACHFPADA_01763 | -
Maltose trehalose isomerase | Trehalose ⇌ Maltose | cytosol | 5.4.99.16 | - | -
N-acetylmuramate 6-phosphate hydrolase | N-acetylmuramate 6-phosphate + H2O → N-Acetyl-D-glucosamine 6-phosphate + D-Lactate | cytosol | 4.2.1.126 | ACHFPADA_00003 or ACHFPADA_02882 | -
N-acetylglucosamine-6-phosphate deacetylase | N-Acetyl-D-glucosamine 6-phosphate + H2O → Acetate + D-Glucosamine 6-phosphate | cytosol | 3.5.1.25 | ACHFPADA_02947 | -
Glucosamine-6-phosphate deaminase | D-Glucosamine 6-phosphate + H2O → D-Fructose 6-phosphate + Ammonium | cytosol | 3.5.99.6 | ACHFPADA_02434 or ACHFPADA_02952 | -
D-fructose 6-phosphate phosphatase | D-Fructose 6-phosphate + H2O → D-Fructose + Phosphate | cytosol | - | ACHFPADA_01814 or ACHFPADA_02886 or ACHFPADA_03348 | -
Hexokinase (D-fructose:ATP) | ATP + D-Fructose → ADP + D-Fructose 6-phosphate + H+ | cytosol | 2.7.1.1, 2.7.1.4 | ACHFPADA_02009 or ACHFPADA_02336 | -
Mannitol-1-phosphate 5-dehydrogenase | D-Mannitol 1-phosphate + NAD+ ⇌ D-Fructose 6-phosphate + H+ + NADH | cytosol | 1.1.1.17 | ACHFPADA_00980 | -
Mannose-6-phosphate isomerase | D-Mannose 6-phosphate ⇌ D-Fructose 6-phosphate | cytosol | 5.3.1.8 | ACHFPADA_03456 | -
Sorbitol-6-phosphate dehydrogenase | NAD+ + D-Sorbitol 6-phosphate ⇌ D-Fructose 6-phosphate + H+ + NADH | cytosol | 1.1.1.140 | - | -
Xylose isomerase | D-Glucose ⇌ D-Fructose | cytosol | 5.3.1.5 | ACHFPADA_00118 | -
N-acetylmannosamine 6-phosphate epimerase | N-Acetyl-D-mannosamine 6-phosphate ⇌ N-Acetyl-D-glucosamine 6-phosphate | cytosol | 5.1.3.9 | ACHFPADA_03736 | -
N-Acetylneuraminate lyase | N-Acetylneuraminate → N-Acetyl-D-mannosamine + Pyruvate | cytosol | 4.1.3.3 | - | -
N-acetyl-D-mannosamine kinase | N-Acetyl-D-mannosamine + ATP → N-Acetyl-D-mannosamine 6-phosphate + ADP + H+ | cytosol | 2.7.1.60 | ACHFPADA_02532 or ACHFPADA_02954 | -
Adenosine hydrolase | Adenosine + H2O → Adenine + D-Ribose | cytosol | 3.2.2.1, 3.2.2.7, 3.2.2.8 | ACHFPADA_02128 | -
Ribokinase | ATP + D-Ribose → ADP + H+ + Alpha-D-Ribose 5-phosphate | cytosol | 2.7.1.15 | ACHFPADA_02058 or ACHFPADA_02614 | -
Ribose 5-phosphate phosphatase | H2O + Alpha-D-Ribose 5-phosphate → Phosphate + D-Ribose | cytosol | - | ACHFPADA_00007 or ACHFPADA_02886 or ACHFPADA_03348 | -
Aldehyde dehydrogenase (phenylacetaldehyde, NAD) | H2O + NAD+ + Phenylacetaldehyde ⇌ 2 H+ + NADH + Phenylacetic acid | cytosol | 1.2.1.39, 1.2.1.5 | ACHFPADA_00448 or ACHFPADA_02605 or ACHFPADA_02717 | -
Phenylacetate-CoA ligase | ATP + CoA + Phenylacetic acid → AMP + Phenylacetyl-CoA + Diphosphate | cytosol | 6.2.1.30 | ACHFPADA_02899 | -
Ring 1,2-phenylacetyl-CoA epoxidase (NADPH) | H+ + NADPH + O2 + Phenylacetyl-CoA → H2O + NADP+ + Ring 1,2-epoxyphenylacetyl-CoA | cytosol | - | (ACHFPADA_02908 and ACHFPADA_02909 and ACHFPADA_02911 and ACHFPADA_02912) or (ACHFPADA_02908 and ACHFPADA_02909 and ACHFPADA_02910 and ACHFPADA_02911 and ACHFPADA_02912) | -
Ring 1,2-epoxyphenylacetyl-CoA isomerase (oxepin-CoA forming) | Ring 1,2-epoxyphenylacetyl-CoA ⇌ 2-oxepin-2(3H)-ylideneacetyl-CoA | cytosol | - | ACHFPADA_02345 | -
Oxepin-CoA hydrolase/ 3-oxo-5,6-dehydrosuberyl-CoA semialdehyde dehydrogenase (NADP+) | 2-oxepin-2(3H)-ylideneacetyl-CoA + 2 H2O + NADP+ → 3-oxo-5,6-dehydrosuberyl-CoA + 2 H+ + NADPH | cytosol | - | ACHFPADA_02897 | -
3-oxo-5,6-dehydrosuberyl-CoA thiolase | 3-oxo-5,6-dehydrosuberyl-CoA + CoA → 2,3-dehydroadipyl-CoA + Acetyl-CoA | cytosol | 2.3.1.223 | ACHFPADA_02345 and ACHFPADA_02894 | -
2,3-dehydroadipyl-CoA hydratase | 2,3-dehydroadipyl-CoA + H2O ⇌ (3S)-3-Hydroxyadipyl-CoA | cytosol | 4.2.1.17 | ACHFPADA_01424 or ACHFPADA_02913 | -
3-hydroxyadipyl-CoA dehydrogenase (NAD+) | (3S)-3-Hydroxyadipyl-CoA + NAD+ ⇌ H+ + NADH + 3-Oxoadipyl-CoA | cytosol | 1.1.1.157, 1.1.1.35 | - | -
Acetyl-CoA:butyrate-CoA transferase | Acetyl-CoA + Butyrate (n-C4:0) → Acetate + Butanoyl-CoA | cytosol | 2.8.3.8 | ACHFPADA_00284 | -
Acetyl-CoA:hexanoate-CoA transferase | Acetyl-CoA + Hexanoate (n-C6:0) → Acetate + Hexanoyl-CoA (n-C6:0CoA) | cytosol | 2.8.3.8 | ACHFPADA_00284 | -
Phenylacetyl-CoA thioesterase | H2O + Phenylacetyl-CoA → CoA + H+ + Phenylacetic acid | cytosol | - | ACHFPADA_02900 | -
Aldehyde dehydrogenase (butanal, NAD) | Butanal + H2O + NAD+ → Butyrate (n-C4:0) + 2 H+ + NADH | cytosol | - | ACHFPADA_02605 | -
Allantoate amidohydrolase | Allantoate + 2 H2O + 2 H+ → CO2 + 2 Ammonium + (-)-Ureidoglycolate | cytosol | 3.5.3.9 | ACHFPADA_00873 | -
L-arabinose isomerase | L-Arabinose ⇌ L-Ribulose | cytosol | 5.3.1.4, 5.3.1.5 | ACHFPADA_00115 | -
L-ribulokinase (L-ribulose) | ATP + L-Ribulose → ADP + H+ + L-Ribulose 5-phosphate | cytosol | 2.7.1.16 | ACHFPADA_00114 | -
L-ribulose-phosphate 4-epimerase | L-Ribulose 5-phosphate ⇌ D-Xylulose 5-phosphate | cytosol | 5.1.3.4 | ACHFPADA_00113 | -
L-ascorbate 6-phosphate lactonase | L-ascorbate-6-phosphate + H2O → 3-keto-L-gulonate-6-phosphate + H+ | cytosol | 3.1.1.- | - | -
3-keto-L-gulonate 6-phosphate decarboxylase | 3-keto-L-gulonate-6-phosphate + H+ → CO2 + L-Xylulose 5-phosphate | cytosol | 4.1.1.85 | - | -
L-xylulose 5-phosphate 3-epimerase | L-Xylulose 5-phosphate → L-Ribulose 5-phosphate | cytosol | 5.-.-.-, 5.1.3.22 | - | -
6-phospho-beta-glucosidase | 6-Phospho-beta-D-glucosyl-(1,4)-D-glucose + H2O → D-Glucose 6-phosphate + D-Glucose | cytosol | - | ACHFPADA_02008 or ACHFPADA_02173 | -
3,5-cyclic-nucleotide phosphodiesterase | Cyclic diguanosine monophosphate + H2O → 5-Phosphoguanylyl(3->5)guanosine + H+ | cytosol | - | ACHFPADA_00579 or ACHFPADA_00754 | -
Cytidine hydrolase | Cytidine + H2O → Cytosine + D-Ribose | cytosol | 3.2.2.3, 3.2.2.8 | ACHFPADA_02128 or ACHFPADA_02613 | -
2-Deoxy-5-Keto-D-gluconate kinase | ATP + 2-Deoxy-5-keto-D-gluconic acid → ADP + 2-Deoxy-5-keto-D-gluconic acid 6-phosphate + H+ | cytosol | 2.7.1.92 | ACHFPADA_00076 or ACHFPADA_00079 | -
2-Deoxy-5-keto-D-gluconate 6-phosphate aldolase | 2-Deoxy-5-keto-D-gluconic acid 6-phosphate → Dihydroxyacetone phosphate + Malonate semialdehyde | cytosol | 4.1.2.29 | - | -
Diacetylchitobiose-6-phosphate hydrolase | Diacetylchitobiose-6-phosphate + H2O → N-Acetyl-D-glucosamine 6-phosphate + N-Acetyl-D-glucosamine | cytosol | - | ACHFPADA_00177 | -
2,5-diketo-D-gluconate reductase | 2,5-diketo-D-gluconate + H+ + NADPH → 2-Dehydro-L-gulonate + NADP+ | cytosol | - | ACHFPADA_00819 or ACHFPADA_01374 or ACHFPADA_02340 | -
2-dehydro-L-gulonate reductase (NADPH) | 2-Dehydro-L-gulonate + H+ + NADPH → L-Idonate + NADP+ | cytosol | - | - | -
L-idonate 5-dehydrogenase | 5-Dehydro-D-gluconate + H+ + NADH ⇌ L-Idonate + NAD+ | cytosol | 1.1.1.264, 1.1.1.366 | ACHFPADA_00210 | -
Deoxyribokinase | ATP + Deoxyribose → 2-Deoxy-D-ribose 5-phosphate + ADP + H+ | cytosol | 2.7.1.15 | ACHFPADA_02614 | -
Deoxyribose-phosphate aldolase | 2-Deoxy-D-ribose 5-phosphate → Acetaldehyde + Glyceraldehyde 3-phosphate | cytosol | 4.1.2.4 | ACHFPADA_01217 | -
D-fructose 1-phosphate phosphatase | D-Fructose 1-phosphate + H2O → D-Fructose + Phosphate | cytosol | - | ACHFPADA_02886 or ACHFPADA_03348 | -
Beta-fructofuranosidase | H2O + Sucrose 6-phosphate → D-Fructose + D-Glucose 6-phosphate | cytosol | 3.2.1.26 | - | -
Fructose-1-phosphate kinase | ATP + D-Fructose 1-phosphate → ADP + D-Fructose 1,6-bisphosphate + H+ | cytosol | 2.7.1.56 | ACHFPADA_02526 | -
Glycerol-2-phosphate phosphatase | Glycerol 2-phosphate + H2O → Glycerol + Phosphate | cytosol | 3.1.3.19 | ACHFPADA_01778 or ACHFPADA_02347 | -
Galactarate dehydratase | D-Galactarate → 5-Dehydro-4-deoxy-D-glucarate + H2O | cytosol | 4.2.1.42 | ACHFPADA_02353 | -
Galactonate dehydratase | D-Galactonate → 2-Dehydro-3-deoxy-D-galactonate + H2O | cytosol | 4.2.1.140, 4.2.1.6 | ACHFPADA_03125 | -
2-dehydro-3-deoxygalactonokinase | 2-Dehydro-3-deoxy-D-galactonate + ATP → 2-Dehydro-3-deoxy-D-galactonate 6-phosphate + ADP + H+ | cytosol | 2.7.1.178, 2.7.1.58 | - | -
A-galactosidase (melibiose) | H2O + Melibiose → D-Galactose + D-Glucose | cytosol | 3.2.1.22 | ACHFPADA_02215 | -
Galactokinase | ATP + D-Galactose ⇌ ADP + Alpha-D-Galactose 1-phosphate + H+ | cytosol | 2.7.1.6 | ACHFPADA_00180 | -
Gamma-glutamyl-gamma aminobutyric acid dehydrogenase | Gamma-glutamyl-gamma-butyraldehyde + H2O + NADP+ ⇌ Gamma-glutamyl-gamma aminobutyric acid + 2 H+ + NADPH | cytosol | 1.2.1.- | ACHFPADA_00274 or ACHFPADA_02707 | -
Gamma-glutamyl-gamma-aminobutyric acid hydrolase | Gamma-glutamyl-gamma aminobutyric acid + H2O → 4-Aminobutanoate + L-Glutamate | cytosol | 3.5.1.94 | ACHFPADA_02706 | -
Galactitol-1-phosphate dehydrogenase | Galactitol 1-phosphate + NAD+ ⇌ H+ + NADH + D-Tagatose 6-phosphate | cytosol | 1.1.1.251 | - | -
Glucuronate isomerase (D-galacturonate) | D-Galacturonate ⇌ D-Tagaturonate | cytosol | 5.3.1.12 | ACHFPADA_02766 | -
3-phosphohydroxypyruvate phosphatase | 3-Phosphohydroxypyruvate + H2O → Hydroxypyruvate + Phosphate | cytosol | - | ACHFPADA_03590 | -
Hydroxypyruvate reductase (NADH) | H+ + Hydroxypyruvate + NADH → (R)-Glycerate + NAD+ | cytosol | 1.1.1.26, 1.1.1.29, 1.1.1.81 | ACHFPADA_00945 or ACHFPADA_01371 | -
Tartronate semialdehyde reductase | 2-Hydroxy-3-oxopropanoate + H+ + NADH ⇌ (R)-Glycerate + NAD+ | cytosol | 1.1.1.60 | ACHFPADA_00944 | -
Hydroxypyruvate reductase (NADPH) | H+ + Hydroxypyruvate + NADPH → (R)-Glycerate + NADP+ | cytosol | 1.1.1.79, 1.1.1.81 | ACHFPADA_00945 | -
Ketoinositol reductase | 2-Inosose + H+ + NADPH → Myo-Inositol + NADP+ | cytosol | - | ACHFPADA_00825 | -
Myo-Inositol:oxygen oxidoreductase | Myo-Inositol + O2 ⇌ D-Glucuronate + H2O + H+ | cytosol | 1.13.99.1 | - | -
Glucuronate isomerase (D-glucuronate) | D-Glucuronate ⇌ D-Fructuronate | cytosol | 5.3.1.12 | ACHFPADA_02766 | -
Mannonate oxidoreductase | D-Mannonate + NAD+ ⇌ D-Fructuronate + H+ + NADH | cytosol | 1.1.1.57 | ACHFPADA_00211 | -
B-galactosidase | H2O + Lactose → D-Galactose + D-Glucose | cytosol | 3.2.1.108, 3.2.1.23 | ACHFPADA_02110 | -
B-galactosidase | H2O + Lactose → D-Galactose + D-Glucose | periplasm | 3.2.1.108, 3.2.1.23 | ACHFPADA_03518 or ACHFPADA_03628 | -
Lyxose isomerase | L-Lyxose → L-Xylulose | cytosol | 5.3.1.- | - | -
L-xylulokinase | ATP + L-Xylulose → ADP + H+ + L-Xylulose 5-phosphate | cytosol | 2.7.1.53 | ACHFPADA_02610 | -
2-O-alpha-mannosyl-6-phosphate-D-glycerate hydrolase | H2O + 2(alpha-D-Mannosyl-6-phosphate)-D-glycerate → (R)-Glycerate + D-Mannose 6-phosphate | cytosol | 3.2.1.170 | ACHFPADA_00075 | -
Mannose 6-phosphate phosphatase | H2O + D-Mannose 6-phosphate → D-Mannose + Phosphate | cytosol | - | ACHFPADA_01738 or ACHFPADA_03348 | -
Hexokinase (D-mannose:ATP) | ATP + D-Mannose → ADP + H+ + D-Mannose 6-phosphate | cytosol | 2.7.1.1, 2.7.1.7 | ACHFPADA_02464 | -
Phosphomannomutase | D-Mannose 1-phosphate ⇌ D-Mannose 6-phosphate | cytosol | 5.4.2.8 | ACHFPADA_00664 or ACHFPADA_00988 | -
3-Methylbutanoyl-CoA:(acceptor) 2,3-oxidoreductase | FAD + Isovaleryl-CoA ⇌ 3-Methylbut-2-enoyl-CoA + FADH2 | cytosol | 1.3.8.4, 1.3.8.7, 1.3.99.10 | - | -
1-O-Methyl-Beta-D-glucuronidase | H2O + 1-O-methyl-Beta-D-glucuronate → D-Glucuronate + Methanol | cytosol | - | ACHFPADA_02768 | -
Alcohol dehydrogenase (methanol) | Methanol + NAD+ ⇌ Formaldehyde + H+ + NADH | cytosol | 1.1.1.244 | ACHFPADA_00368 | -
Maltodextrin glucosidase (maltoheptaose) | H2O + Maltoheptaose → D-Glucose + Maltohexaose | cytosol | 3.2.1.20 | - | -
Maltodextrin glucosidase (maltohexaose) | H2O + Maltohexaose → D-Glucose + Maltopentaose | cytosol | 3.2.1.20 | - | -
Maltodextrin glucosidase (maltopentaose) | H2O + Maltopentaose → D-Glucose + Maltotetraose | cytosol | 3.2.1.20, 3.2.1.74 | - | -
Maltodextrin glucosidase (maltotetraose) | H2O + Maltotetraose → D-Glucose + Maltotriose | cytosol | - | - | -
Maltodextrin glucosidase (maltotriose) | H2O + Maltotriose → D-Glucose + Maltose | cytosol | 3.2.1.20 | - | -
Methylmalonyl-CoA decarboxylase | H+ + (S)-Methylmalonyl-CoA → CO2 + Propanoyl-CoA | cytosol | 4.1.1.41, 4.1.1.9 | - | -
2-methylcitrate synthase | H2O + Oxaloacetate + Propanoyl-CoA → 2-Methylcitrate + CoA + H+ | cytosol | 2.3.3.5 | ACHFPADA_00103 | -
2-methylcitrate dehydratase | 2-Methylcitrate → Cis-2-Methylaconitate + H2O | cytosol | 4.2.1.79 | ACHFPADA_00101 | -
2-methylisocitrate dehydratase | Cis-2-Methylaconitate + H2O ⇌ Methylisocitrate | cytosol | 4.2.1.99 | ACHFPADA_01415 | -
Phosphate acetyltransferase | Phosphate + Propanoyl-CoA → CoA + Propanoyl phosphate | cytosol | 2.3.1.222, 2.3.1.8 | ACHFPADA_00650 | -
Propionate kinase | ADP + Propanoyl phosphate ⇌ ATP + Propionate (n-C3:0) | cytosol | 2.7.2.15 | ACHFPADA_00651 or ACHFPADA_01763 | -
D-mannonate hydrolyase | D-Mannonate → 2-Dehydro-3-deoxy-D-gluconate + H2O | cytosol | 4.2.1.8 | - | -
2-dehydro-3-deoxygluconokinase | 2-Dehydro-3-deoxy-D-gluconate + ATP → 2-Dehydro-3-deoxy-D-gluconate 6-phosphate + ADP + H+ | cytosol | 2.7.1.178, 2.7.1.45 | ACHFPADA_00804 | -
Phosphoglycolate phosphatase | 2-Phosphoglycolate + H2O → Glycolate + Phosphate | cytosol | 3.1.3.18 | ACHFPADA_01738 or ACHFPADA_02583 | -
Glycolate oxidase | Glycolate + Ubiquinone-8 → Glyoxylate + Ubiquinol-8 | cytosol | - | ACHFPADA_00023 or ACHFPADA_02950 | -
Glycolate oxidase | Glycolate + Menaquinone 8 → Glyoxylate + Menaquinol 8 | cytosol | - | ACHFPADA_00023 or ACHFPADA_02950 | -
Glycolate oxidase | 2-Demethylmenaquinone 8 + Glycolate → 2-Demethylmenaquinol 8 + Glyoxylate | cytosol | - | ACHFPADA_00023 or ACHFPADA_02950 | -
Propanediol dehydratase | (S)-Propane-1,2-diol → H2O + Propanal | cytosol | 4.2.1.28 | - | -
Aldehyde dehydrogenase (propanal, NADP) | H2O + NADP+ + Propanal → 2 H+ + NADPH + Propionate (n-C3:0) | cytosol | - | ACHFPADA_02717 | -
L-rhamnose isomerase | L-Rhamnose ⇌ L-Rhamnulose | cytosol | 5.3.1.14 | ACHFPADA_02104 | -
Rhamnulokinase | ATP + L-Rhamnulose → ADP + H+ + L-Rhamnulose 1-phosphate | cytosol | 2.7.1.5 | ACHFPADA_02102 | -
Ribulose-5-Phosphate Phosphatase | H2O + D-Ribulose 5-phosphate → Phosphate + D-Ribulose | cytosol | - | ACHFPADA_02886 | -
Sucrose hydrolyzing enzyme | H2O + Sucrose → D-Fructose + D-Glucose | cytosol | 2.4.1.10, 2.4.1.4, 2.4.1.9, 3.2.1.10, 3.2.1.20, 3.2.1.26, 3.2.1.48 | - | -
UDPglucose 4-epimerase | UDPglucose ⇌ UDPgalactose | cytosol | 5.1.3.2 | ACHFPADA_00179 or ACHFPADA_00318 or ACHFPADA_00977 or ACHFPADA_02120 or ACHFPADA_02200 or ACHFPADA_03102 or ACHFPADA_03270 or ACHFPADA_03453 | -
Uridine hydrolase | H2O + Uridine → D-Ribose + Uracil | cytosol | 3.2.2.3 | ACHFPADA_02128 or ACHFPADA_02613 | -
Acyl-CoA dehydrogenase (pentanoyl-CoA) | FAD + Pentanoyl-CoA ⇌ FADH2 + Pent-2-enoyl-CoA | cytosol | - | - | -
Xylose isomerase | D-Xylose ⇌ D-Xylulose | cytosol | 5.3.1.5 | ACHFPADA_00118 | -
Xylulokinase | ATP + D-Xylulose → ADP + H+ + D-Xylulose 5-phosphate | cytosol | 2.7.1.17 | ACHFPADA_00117 or ACHFPADA_02610 | -
5-dehydro-D-gluconate reductase | 5-Dehydro-D-gluconate + H+ + NADPH → D-Gluconate + NADP+ | cytosol | 1.1.1.69 | ACHFPADA_00948 | -
5-keto-D-gluconate 5-reductase | D-Gluconate + NAD+ ⇌ 5-Dehydro-D-gluconate + H+ + NADH | cytosol | - | ACHFPADA_00948 or ACHFPADA_02778 | -
L-indonate 5-dehydrogenase (NADP) | 5-Dehydro-D-gluconate + H+ + NADPH → L-Idonate + NADP+ | cytosol | 1.1.1.264 | ACHFPADA_00210 | -
Gluconokinase | ATP + D-Gluconate → 6-Phospho-D-gluconate + ADP + H+ | cytosol | 2.7.1.12 | ACHFPADA_00951 or ACHFPADA_03114 | -

Genes: ACHFPADA_02931, ACHFPADA_02924, ACHFPADA_00948, ACHFPADA_02778, ACHFPADA_02008, ACHFPADA_02173, ACHFPADA_00003, ACHFPADA_02882, ACHFPADA_02128, ACHFPADA_02947, ACHFPADA_00368, ACHFPADA_00412, ACHFPADA_03188, ACHFPADA_00448, ACHFPADA_02605, ACHFPADA_02717, ACHFPADA_00274, ACHFPADA_02017, ACHFPADA_02652, ACHFPADA_02707, ACHFPADA_00417, ACHFPADA_02830, ACHFPADA_00873, ACHFPADA_03736, ACHFPADA_02532, ACHFPADA_02954, ACHFPADA_00115, ACHFPADA_00284, ACHFPADA_00579, ACHFPADA_00754, ACHFPADA_02613, ACHFPADA_00076, ACHFPADA_00079, ACHFPADA_00177, ACHFPADA_00804, ACHFPADA_01424, ACHFPADA_02913, ACHFPADA_00984, ACHFPADA_02903, ACHFPADA_02904, ACHFPADA_00983, ACHFPADA_02932, ACHFPADA_00819, ACHFPADA_01374, ACHFPADA_02340, ACHFPADA_02614, ACHFPADA_01217, ACHFPADA_02886, ACHFPADA_03348, ACHFPADA_01814, ACHFPADA_02606, ACHFPADA_02526, ACHFPADA_01778, ACHFPADA_02347, ACHFPADA_00007, ACHFPADA_01072, ACHFPADA_02434, ACHFPADA_02952, ACHFPADA_02353, ACHFPADA_03125, ACHFPADA_00180, ACHFPADA_02215, ACHFPADA_01738, ACHFPADA_02706, ACHFPADA_00023, ACHFPADA_02950, ACHFPADA_01686, ACHFPADA_00951, ACHFPADA_03114, ACHFPADA_02766, ACHFPADA_02464, ACHFPADA_02009, ACHFPADA_02336, ACHFPADA_03646, ACHFPADA_03590, ACHFPADA_00945, ACHFPADA_01371, ACHFPADA_00210, ACHFPADA_00825, ACHFPADA_02110, ACHFPADA_03518, ACHFPADA_03628, ACHFPADA_00980, ACHFPADA_03456, ACHFPADA_00211, ACHFPADA_00075, ACHFPADA_00101, ACHFPADA_00102, ACHFPADA_00575, ACHFPADA_00103, ACHFPADA_02768, ACHFPADA_01415, ACHFPADA_02897, ACHFPADA_02345, ACHFPADA_02894, ACHFPADA_02908, ACHFPADA_02909, ACHFPADA_02911, ACHFPADA_02912, ACHFPADA_02910, ACHFPADA_02899, ACHFPADA_02900, ACHFPADA_02583, ACHFPADA_00188, ACHFPADA_00652, ACHFPADA_00664, ACHFPADA_00988, ACHFPADA_00651, ACHFPADA_01763, ACHFPADA_00650, ACHFPADA_02058, ACHFPADA_00114, ACHFPADA_00113, ACHFPADA_02104, ACHFPADA_02102, ACHFPADA_02525, ACHFPADA_01764, ACHFPADA_00944, ACHFPADA_00179, ACHFPADA_00318, ACHFPADA_00977, ACHFPADA_02120, ACHFPADA_02200, ACHFPADA_03102, ACHFPADA_03270, ACHFPADA_03453, ACHFPADA_00118, ACHFPADA_00117, ACHFPADA_02610